SF_295_Zielinski_2017_core (PhysiCelldFBA/dfba_sbml_models): Transport, extracellular
Organism: Homo sapiens
38 reactions and 52 genes.
The model file names no subsystems; reactions are grouped by the subsystem or pathway that their identifiers have in BiGG, VMH, KEGG or MetaCyc, so a group may be only a fragment of its pathway.

- L-Alanine [extracellular space] + H+ [extracellular space] ⇌ L-Alanine [cytosol] + H+ [cytosol]. L-alanine reversible transport via proton symport, encoded by SLC36A1.
- L-Arginine [extracellular space] + Sodium [extracellular space] ⇌ L-Arginine [cytosol] + Sodium [cytosol]. L-arginine transport in via sodium symport, encoded by SLC6A14.
- L-Asparagine [extracellular space] + Sodium [extracellular space] ⇌ L-Asparagine [cytosol] + Sodium [cytosol]. L-asparagine transport in via sodium symport, encoded by SLC6A14 or SLC38A4 or SLC38A2 or SLC38A1.
- Choline [extracellular space] + Sodium [extracellular space] ⇌ Choline [cytosol] + Sodium [cytosol]. choline, sodium cotransport, encoded by SLC5A7.
- Citrate [extracellular space] + 2 Sodium [extracellular space] ⇌ Citrate [cytosol] + 2 Sodium [cytosol]. citrate transport via sodium symport, encoded by SLC13A2.
- CO2 [extracellular space] ⇌ CO2 [cytosol]. CO2 transporter via diffusion, no gene assigned.
- L-Glutamine [extracellular space] + Sodium [extracellular space] → L-Glutamine [cytosol] + Sodium [cytosol]. L-glutamine reversible transport via sodium symport, encoded by SLC6A14 or SLC38A4 or SLC38A2 or SLC38A1.
- Glycine [extracellular space] + H+ [extracellular space] ⇌ Glycine [cytosol] + H+ [cytosol]. glycine reversible transport via proton symport, encoded by SLC36A1.
- Glycine [extracellular space] + Sodium [extracellular space] → Glycine [cytosol] + Sodium [cytosol]. glycine transport via sodium symport, encoded by SLC6A14 or SLC38A4 or SLC38A2 or SLC38A1.
- H2O [extracellular space] ⇌ H2O [cytosol]. H2O transport via diffusion, encoded by SLC5A1.
- L-Isoleucine [extracellular space] + Sodium [extracellular space] → L-Isoleucine [cytosol] + Sodium [cytosol]. L-isoleucine transport in via sodium symport, encoded by SLC6A14.
- H+ [extracellular space] + L-Lactate [extracellular space] ⇌ H+ [cytosol] + L-Lactate [cytosol]. L-lactate reversible transport via proton symport, encoded by SLC16A1 or SLC16A7 or SLC16A8 or SLC16A3.
- L-Leucine [extracellular space] + Sodium [extracellular space] → L-Leucine [cytosol] + Sodium [cytosol]. L-leucine transport in via sodium symport, encoded by SLC6A14 or SLC3A2 or SLC38A4 or SLC38A1 or SLC7A1 or SLC7A2 or SLC7A3.
- L-Lysine [extracellular space] + Sodium [extracellular space] → L-Lysine [cytosol] + Sodium [cytosol]. L-lysine transport in via sodium symport, encoded by SLC6A14 or SLC22A5.
- Sodium [extracellular space] → Sodium [cytosol]. sodium transport (uniport), encoded by SLC5A3 or SLC5A5 or SLC5A1.
- Sodium [cytosol] + H+ [extracellular space] ⇌ H+ [cytosol] + Sodium [extracellular space]. sodium proton antiporter (H:NA is 1:1), encoded by SLC9A2 or SLC9A3 or SLC9A4 or SLC9A5 or SLC9A1.
- 2 Chloride [extracellular space] + Sodium [extracellular space] + Ammonium [extracellular space] ⇌ 2 Chloride [cytosol] + Sodium [cytosol] + Ammonium [cytosol]. Na+-K+-Cl- cotransport (NH4+), encoded by SLC12A1 or SLC12A2.
- Chloride [extracellular space] + potassium [extracellular space] ⇌ Chloride [cytosol] + potassium [cytosol]. K+-Cl- cotransport, encoded by SLC12A5 or SLC12A4 or SLC12A6 or SLC12A7.
- 2 Chloride [extracellular space] + potassium [extracellular space] + Sodium [extracellular space] ⇌ 2 Chloride [cytosol] + potassium [cytosol] + Sodium [cytosol]. Na+-K+-Cl- cotransport, encoded by SLC12A1 or SLC12A2.
- potassium [cytosol] + L-Aspartate [extracellular space] + H+ [extracellular space] + 3 Sodium [extracellular space] → L-Aspartate [cytosol] + H+ [cytosol] + 3 Sodium [cytosol] + potassium [extracellular space]. L-aspartate transport via Na, H symport and K antiport, encoded by SLC1A1 or SLC1A2 or SLC1A3 or SLC1A6 or SLC1A7.
- L-Aspartate [cytosol] → L-Aspartate [extracellular space]. Diffusion of aspartate into blood, no gene assigned.
- ATP [cytosol] + H2O [cytosol] + Sodium [cytosol] + potassium [extracellular space] → ADP [cytosol] + H+ [cytosol] + potassium [cytosol] + Phosphate [cytosol] + Sodium [extracellular space]. Na+/K+ exchanging ATPase (EC 3.6.3.9), encoded by (ATP1B1 and ATP1A3) or (ATP1A2 and ATP1B4) or (ATP1B3 and ATP1A1) or (ATP1B1 and ATP1A4) or (ATP1B2 and ATP1A3) or (ATP1B2 and ATP1A1) or (ATP1B2 and ATP1A2) or (ATP1B1 and ATP1A1) or (ATP1B4 and ATP1A1) or (ATP1A4 and ATP1B4) or (ATP1B1 and ATP1A2).
- potassium [cytosol] + L-Glutamate [extracellular space] + H+ [extracellular space] + 3 Sodium [extracellular space] → L-Glutamate [cytosol] + H+ [cytosol] + 3 Sodium [cytosol] + potassium [extracellular space]. Glutamate transport via Na, H symport and K antiport, encoded by SLC1A1 or SLC1A2 or SLC1A3 or SLC1A6 or SLC1A7.
- ATP [cytosol] + L-Glutamate [cytosol] + H2O [cytosol] → ADP [cytosol] + H+ [cytosol] + Phosphate [cytosol] + L-Glutamate [extracellular space]. L-glutamate secretion via secretory vesicle (ATP driven) (EC 3.6.3.21), encoded by SLC17A6 or SLC17A7 or SLC17A8.
- O2 [extracellular space] ⇌ O2 [cytosol]. o2 transport (diffusion), no gene assigned.
- Sodium [extracellular space] + L-Phenylalanine [extracellular space] → Sodium [cytosol] + L-Phenylalanine [cytosol]. L-phenylalanine transport in via sodium symport, encoded by SLC6A14 or SLC38A4 or SLC38A2 or SLC38A1 or SLC7A1 or SLC7A2 or SLC7A3.
- 2 H+ [cytosol] + Phosphate [cytosol] ⇌ 2 H+ [mitochondrion] + Phosphate [mitochondrion]. phosphate mitochondrial transport via proton symport, no gene assigned.
- 1.5 Sodium [extracellular space] + Phosphate [extracellular space] ⇌ 1.5 Sodium [cytosol] + Phosphate [cytosol]. phosphate transport in/out via Na+ symporter, encoded by SLC20A1 or SLC20A2.
- H+ [extracellular space] + L-Proline [extracellular space] ⇌ H+ [cytosol] + L-Proline [cytosol]. L-proline reversible transport via proton symport, encoded by SLC36A1.
- Sodium [extracellular space] + L-Proline [extracellular space] → Sodium [cytosol] + L-Proline [cytosol]. Na+/Proline-L symporter, encoded by SLC38A4 or SLC38A2 or SLC38A1.
- Sodium [extracellular space] + L-Serine [extracellular space] ⇌ Sodium [cytosol] + L-Serine [cytosol]. L-serine via sodium symport, encoded by SLC6A14 or SLC38A4 or SLC38A2 or SLC38A1.
- Sodium [extracellular space] + L-Threonine [extracellular space] → Sodium [cytosol] + L-Threonine [cytosol]. L-threonine  via sodium symport, encoded by SLC6A14 or SLC38A2 or SLC38A1.
- Sodium [extracellular space] + L-Tryptophan [extracellular space] → Sodium [cytosol] + L-Tryptophan [cytosol]. L-tryptophan transport in via sodium symport, encoded by SLC6A14.
- Sodium [extracellular space] + L-Tyrosine [extracellular space] → Sodium [cytosol] + L-Tyrosine [cytosol]. L-tyrosine transport in via sodium symport, encoded by SLC6A14.
- Urea [extracellular space] ⇌ Urea [cytosol]. Urea transport via facilitate diffusion, encoded by SLC14A1 or SLC14A2 or SLC5A5 or SLC5A1.
- Sodium [extracellular space] + L-Valine [extracellular space] → Sodium [cytosol] + L-Valine [cytosol]. L-valine transport in via sodium symport, encoded by SLC6A14.
- Bicarbonate [cytosol] + 2 Chloride [extracellular space] → 2 Chloride [cytosol] + Bicarbonate [extracellular space]. chloride transport via bicarbonate countertransport (2:1), encoded by SLC26A6 or SLC26A6 or SLC26A6.
- Bicarbonate [extracellular space] + Sodium [extracellular space] ⇌ Bicarbonate [cytosol] + Sodium [cytosol]. bicarbonate transport (Na/HCO3 cotransport), encoded by SLC4A7.

Genes: SLC36A1, SLC6A14, SLC38A4, SLC38A2, SLC38A1, SLC1A1, SLC1A2, SLC1A3, SLC1A6, SLC1A7, SLC5A7, SLC13A2, SLC26A6, SLC17A6, SLC17A7, SLC17A8, SLC5A1, SLC4A7, SLC12A5, SLC12A4, SLC12A6, SLC12A7, SLC16A1, SLC16A7, SLC16A8, SLC16A3, SLC3A2, SLC7A1, SLC7A2, SLC7A3, SLC22A5, SLC5A3, SLC5A5, SLC9A2, SLC9A3, SLC9A4, SLC9A5, SLC9A1, SLC12A1, SLC12A2, ATP1B1, ATP1A3, ATP1A2, ATP1B4, ATP1B3, ATP1A1, ATP1A4, ATP1B2, SLC20A1, SLC20A2, SLC14A1, SLC14A2